Valine, leucine and isoleucine degradation in an organism or community that the file does not name
Subsystem of album_for_community (mishakula-group/Dechloromonas_agitata_GSM), a genome-scale metabolic model of an organism or community that the file does not name. It holds 6 reactions and 3 genes.
The model file names no subsystems; reactions are grouped by the subsystem or pathway that their identifiers have in BiGG, VMH, KEGG or MetaCyc, so a group may be only a fragment of its pathway.

1. (2S,3S)-3-hydroxy-2-methylbutanoyl-CoA:NAD+ oxidoreductase (rxn02933_c), EC 1.1.1.178, 1.1.1.35
   NAD-c + 2-methyl-3-hydroxy-butyryl-CoA-c <=> H-e + NADH-c + 2-Methylacetoacetyl-CoA-c  (cytosol)
   Genes: (Malb_1471 and Malb_1471) or Malb_1471

2. Propanoyl-CoA:acetyl-CoA C-acyltransferase (rxn00676_c), EC 2.3.1.16, 2.3.1.9
   Acetyl-CoA-c + Propionyl-CoA-c <=> CoA-c + 2-Methylacetoacetyl-CoA-c  (cytosol)
   Genes: Malb_1489

3. L-Isoleucine:2-oxoglutarate aminotransferase (rxn01575_c), EC 2.6.1.42
   2-Oxoglutarate-c + L-Isoleucine-e <=> L-Glutamate-c + 3MOP-c  (cytosol)
   Genes: Malb_3056

4. L-Valine:2-oxoglutarate aminotransferase (rxn00903_c), EC 2.6.1.42, 2.6.1.6
   2-Oxoglutarate-c + L-Valine-e <=> L-Glutamate-c + 3-Methyl-2-oxobutanoate-c  (cytosol)
   Genes: Malb_3056

5. L-Leucine:2-oxoglutarate aminotransferase (rxn00806_c), EC 2.6.1.42, 2.6.1.6, 2.6.1.67
   2-Oxoglutarate-c + L-Leucine-c <=> L-Glutamate-c + 4MOP-c  (cytosol)
   Genes: Malb_3056

6. (2S,3S)-3-Hydroxy-2-methylbutanoyl-CoA hydro-liase (rxn02934_c), EC 4.2.1.17
   2-methyl-3-hydroxy-butyryl-CoA-c <=> H2O-e + Tiglyl-CoA-c  (cytosol)
   Genes: Malb_1471